One subsystem of AGORA2 Aggregatibacter aphrophilus W10433, a genome-scale metabolic model of Aggregatibacter aphrophilus W10433, version 2.01: 10 reactions and 7 genes.

reaction | equation | compartment | EC | gene rule | PMID
NAD Kinase | ATP + NAD+ → ADP + H+ + NADP+ | cytosol | 2.7.1.23 | Aggregatibacter_aphrophilus_W10433__.RAST.CDS.2094 | -
NAD kinase (dTTP) | dTTP + NAD+ → dTDP + H+ + NADP+ | cytosol | 2.7.1.23 | Aggregatibacter_aphrophilus_W10433__.RAST.CDS.2094 | -
nicotinamide-nucleotide adenylyltransferase | ATP + H+ + NMN → NAD+ + Diphosphate | cytosol | 2.7.7.1, 2.7.7.18 | Aggregatibacter_aphrophilus_W10433__.RAST.CDS.300 | -
NMN phosphatase | ADP + H+ + NMN → ATP + N-Ribosylnicotinamide | cytosol | 3.1.3.2 | Aggregatibacter_aphrophilus_W10433__.RAST.CDS.300 | -
Purine-Nucleoside Phosphorylase | phosphate + N-Ribosylnicotinamide ⇌ H+ + Nicotinamide + alpha-D-Ribose 1-phosphate | cytosol | 2.4.2.-, 2.4.2.1 | Aggregatibacter_aphrophilus_W10433__.RAST.CDS.238 | -
nucleotide phosphatase | H+ + Nicotinate + alpha-D-Ribose 1-phosphate ⇌ Nicotinate D-ribonucleoside + phosphate | cytosol | 2.4.2.1 | Aggregatibacter_aphrophilus_W10433__.RAST.CDS.238 | -
NAD(P) transhydrogenase (B-specific) | NAD+ + NADPH ⇌ NADH + NADP+ | cytosol | 1.6.1.1 | Aggregatibacter_aphrophilus_W10433__.RAST.CDS.1809 or Aggregatibacter_aphrophilus_W10433__.RAST.CDS.1808 | -
NAPRTase | H+ + Nicotinate + 5-Phospho-alpha-D-ribose 1-diphosphate → Nicotinate D-ribonucleotide + Diphosphate | cytosol | 2.4.2.11 | - | -
Nicotinate-nucleotide dimethylbenzimidazole phosphoribosyltransferase | 5,6-Dimethylbenzimidazole + Nicotinate D-ribonucleotide → N1-(5-Phospho-alpha-D-ribosyl)-5,6-dimethylbenzimidazole + H+ + Nicotinate | cytosol | 2.4.2.21 | - | -
Nicotinate D-Ribonucleotide Phosphohydrolase | H2O + Nicotinate D-ribonucleotide → Nicotinate D-ribonucleoside + phosphate | cytosol | 3.1.3.-, 3.1.3.5 | Aggregatibacter_aphrophilus_W10433__.RAST.CDS.17 or Aggregatibacter_aphrophilus_W10433__.RAST.CDS.1129 | -

Subsystem: NAD metabolism